A KEGG organism pathway
Organism: Clostridium perfringens 13 (Prokaryotes > Bacteria > Clostridia > Clostridium)
Projected from a reference pathway through KEGG orthologs, so not all of it need apply to this organism.

Reaction sequence 1
(1) Carbamoyl phosphate + L-Ornithine => L-Citrulline. Carbamoyl phosphate + L-Ornithine <=> Orthophosphate + L-Citrulline (R01398, EC 2.1.3.3). Catalysed by ornithine carbamoyltransferase: CPE0169.
(2) L-Citrulline + L-Aspartate => N-(L-Arginino)succinate. ATP + L-Citrulline + L-Aspartate <=> AMP + Diphosphate + N-(L-Arginino)succinate (R01954, EC 6.3.4.5). Catalysed by argininosuccinate synthase: CPE0691.
(3) N-(L-Arginino)succinate => L-Arginine + Fumarate. N-(L-Arginino)succinate <=> Fumarate + L-Arginine (R01086, EC 4.3.2.1). Catalysed by argininosuccinate lyase: CPE0690.

Reaction sequence 2 (genes listed for only part of it)
(1) Ammonia => L-Glutamine. ATP + L-Glutamate + Ammonia <=> ADP + Orthophosphate + L-Glutamine (R00253, EC 6.3.1.2). Catalysed by glutamine synthetase: CPE2569.
(2) L-Glutamine => Carbamoyl phosphate. 2 ATP + L-Glutamine + HCO3- + H2O <=> 2 ADP + Orthophosphate + L-Glutamate + Carbamoyl phosphate (R00575, EC 6.3.5.5). Catalysed by carbamoyl-phosphate synthase large subunit: CPE2572; carbamoyl-phosphate synthase small subunit: CPE2573.
(3) Carbamoyl phosphate => L-Citrulline. Reaction R01398 (CPE0169), as in step 1 of reaction sequence 1.
(4) L-Citrulline => N-(L-Arginino)succinate. Reaction R01954 (CPE0691), as in step 2 of reaction sequence 1.
(5) N-(L-Arginino)succinate => L-Arginine. Reaction R01086 (CPE0690), as in step 3 of reaction sequence 1.
(6) L-Arginine => CO2 + Ammonia. Reaction R13308. No gene is listed for this step.

Further reactions
  Ammonia <=> Carbamoyl phosphate. ATP + Ammonia + HCO3- <=> ADP + Carbamoyl phosphate + H2O (R00150, EC 2.7.2.2). Catalysed by carbamate kinase: CPE0171.
  L-Glutamate <=> Ammonia. L-Glutamate + NADP+ + H2O <=> 2-Oxoglutarate + Ammonia + NADPH + H+ (R00248, EC 1.4.1.4). Catalysed by glutamate dehydrogenase (NADP+): CPE1518.
  L-Arginine <=> L-Citrulline. L-Arginine + H2O <=> L-Citrulline + Ammonia (R00552, EC 3.5.3.6). Catalysed by arginine deiminase: CPE0168.
  L-Glutamine => Ammonia. L-Glutamine + H2O <=> L-Glutamate + Ammonia (R00256, EC 3.5.1.2, 6.3.5.5). Catalysed by glutaminase: CPE0591, CPE1995; carbamoyl-phosphate synthase large subunit: CPE2572; carbamoyl-phosphate synthase small subunit: CPE2573.
  2-Oxoglutarate => L-Glutamate. L-Aspartate + 2-Oxoglutarate <=> Oxaloacetate + L-Glutamate (R00355, EC 2.6.1.1). Catalysed by aspartate aminotransferase: CPE1670.

Compounds on the reference map, across all species
CO2; Ammonia; L-Glutamate; 2-Oxoglutarate; L-Aspartate; L-Arginine; L-Glutamine; L-Ornithine; Urea; Fumarate; Carbamoyl phosphate; HCO3-; L-Citrulline; N-Acetylornithine; N-Acetyl-L-glutamate; Urea-1-carboxylate; N-Acetyl-L-glutamate 5-semialdehyde; N-(L-Arginino)succinate; N-Acetyl-L-glutamate 5-phosphate; N-Acetyl-L-citrulline; LysW-L-glutamate; LysW-L-glutamyl 5-phosphate; LysW-L-glutamate 5-semialdehyde; LysW-L-ornithine

The pathway described above: Arginine biosynthesis - Clostridium perfringens 13
KEGG pathway cpe00220
Class: Metabolism > Amino acid metabolism

Modules complete in this genome
  Arginine biosynthesis, ornithine => arginine (M00844)

Related pathways
  Pyrimidine metabolism; Alanine, aspartate and glutamate metabolism; Arginine and proline metabolism; D-Amino acid metabolism; Nitrogen metabolism
